AGORA2 Escherichia coli O104 H4 str 11 4522: O-glycan degradation
Organism: Escherichia coli O104 H4 str 11 4522
5 reactions and 3 genes.

1. GD1b synthase (GD1BS)
   CMP-N-acetyl-beta-neuraminate(2-) + ganglioside GM1 <=> CMP + GD1b + H+  (cytosol)
   Genes: WP_000347235.1 or EUIG_RS07270

2. GD2 synthase (GD2S)
   N-Acetyl-D-galactosaminyl-1,4-beta-N-acetylneuraminyl-2,3-alpha-D- galactosyl-1,4-beta-D-glucosylceramide + CMP-N-acetyl-beta-neuraminate(2-) <=> CMP + GD2 + H+  (cytosol)
   Genes: WP_000347235.1 or EUIG_RS07270

3. GQ1 synthase (GQ1S)
   CMP-N-acetyl-beta-neuraminate(2-) + GT1a <=> CMP + GQ1 + H+  (cytosol)
   Genes: WP_000347235.1 or EUIG_RS07270

4. GT1b synthase (GT1BS)
   CMP-N-acetyl-beta-neuraminate(2-) + N-acetylneuraminosyl-D-galactosyl-N-acetyl-D-galactosaminyl-(N-acetylneuraminosyl)-D-galactosyl-D-glucosylceramide dianion <=> CMP + GT1b + H+  (cytosol)
   Genes: WP_000347235.1 or EUIG_RS07270

5. Sialidase, Cytosol (Neu2) (NEU23)
   GT1b + H2O => N-acetylneuraminate + GD1b  (cytosol)
   Genes: WP_000871517.1